Vitamin B6 metabolism in Escherichia coli O104 H4 str Ec11 9990
Subsystem of AGORA2 Escherichia coli O104 H4 str Ec11 9990, a genome-scale metabolic model of Escherichia coli O104 H4 str Ec11 9990, version 2.01. It holds 15 reactions and 19 genes.

1. Erythrose 4-phosphate dehydrogenase (E4PD), EC 1.2.1.72
   D-Erythrose 4-phosphate + H2O + NAD+ <-> 4-Phospho-D-erythronate + 2 H+ + NADH  (cytosol)
   Genes: 1240760.3.416.peg
   MetaNetX MNXR1822

2. Erythronate 4-phosphate (4per) dehydrogenase (PERD), EC 1.1.1.290
   4-Phospho-D-erythronate + NAD+ <-> H+ + NADH + 2-Oxo-3-hydroxy-4-phosphobutanoate  (cytosol)
   Genes: 1240760.3.1543_3.peg
   MetaNetX MNXR4160

3. O-Phospho-4-hydroxy-L-threonine:2-oxoglutarate aminotransferase (OHPBAT), EC 2.6.1.52
   L-glutamate + 2-Oxo-3-hydroxy-4-phosphobutanoate <-> 2-Oxoglutarate + O-Phospho-4-hydroxy-L-threonine  (cytosol)
   Genes: 1240760.3.4913.peg
   MetaNetX MNXR32039

4. 4-Hydroxy-L-threonine synthase (4HTHRS), EC 4.2.3.1
   H2O + O-Phospho-4-hydroxy-L-threonine -> 4-Hydroxy-L-threonine + phosphate  (cytosol)
   Genes: AK816_RS19795 or WP_000781063.1
   MetaNetX MNXR239

5. NAD-dependent threonine 4-phosphate dehydrogenase (PHTHRDH), EC 1.1.1.262
   NAD+ + O-Phospho-4-hydroxy-L-threonine <-> 2-Amino-3-oxo-4-phosphonooxybutyrate + H+ + NADH  (cytosol)
   Genes: 1240760.3.3978_6.peg
   MetaNetX MNXR85368

6. 4-hydroxythreonine-4-phosphate dehydrogenase (AMOPBHL), EC 1.1.1.262
   2-Amino-3-oxo-4-phosphonooxybutyrate + H+ -> 3-Amino-2-oxopropyl phosphate + CO2  (cytosol)
   Genes: WP_000241233.1 or AK816_RS20050
   MetaNetX MNXR85587

7. pyridoxine 5-phosphate synthase (PDX5PSYN), EC 2.6.99.2
   3-Amino-2-oxopropyl phosphate + 1-deoxy-D-xylulose 5-phosphate -> 2 H2O + H+ + Pyridoxine 5-phosphate + phosphate  (cytosol)
   Genes: 1240760.3.1806.peg
   MetaNetX MNXR8716

8. Pyridoxine 5-Phosphate Oxidase (PDX5PO), EC 1.4.3.5
   O2 + Pyridoxine 5-phosphate -> Hydrogen peroxide + Pyridoxal 5-phosphate  (cytosol)
   Genes: 1240760.3.690.peg
   MetaNetX MNXR4138

9. Pyridoxal 5-Phosphate Phosphatase (PYDXPP), EC 3.1.3.74
   H2O + Pyridoxal 5-phosphate -> phosphate + Pyridoxal  (cytosol)
   Genes: 1240760.3.4707_16.peg
   Rhea 20536; KEGG R00173; MetaNetX MNXR103368

10. Pyridoxal Kinase (PYDXK), EC 2.7.1.35
   ATP + Pyridoxal -> ADP + H+ + Pyridoxal 5-phosphate  (cytosol)
   Genes: 1240760.3.1661_11.peg or 1240760.3.688_11.peg
   Rhea 10227; KEGG R00174; MetaNetX MNXR103361

11. pyridoxine 5-phosphate oxidase (anaerboic (PDX5PO2), EC 1.4.3.5
   NAD+ + Pyridoxine 5-phosphate -> H+ + NADH + Pyridoxal 5-phosphate  (cytosol)

12. 4-(phosphonooxy)threonine:NAD oxidoreductase (POTOR)
   NAD+ + O-Phospho-4-hydroxy-L-threonine <-> 3-Amino-2-oxopropyl phosphate + CO2 + NADH  (cytosol)
   Genes: WP_000241233.1 or AK816_RS20050

13. Pyridoxamine Kinase (PYDAMK), EC 2.7.1.35
   ATP + Pyridoxamine -> ADP + H+ + Pyridoxamine 5-phosphate  (cytosol)
   Genes: (WP_000789751.1 or AK816_RS08400 or AK816_RS03510) or (AK816_RS19790 or WP_000241660.1)
   Rhea 25107; KEGG R02493; MetaNetX MNXR103357

14. Pyridoxamine 5-Phosphate Oxidase (PYAM5POr), EC 1.4.3.5
   H2O + O2 + Pyridoxamine 5-phosphate -> Hydrogen peroxide + Ammonium + Pyridoxal 5-phosphate  (cytosol)
   Genes: AK816_RS03520
   MetaNetX MNXR84084

15. Pyridoxine Kinase (PYDXNK), EC 2.7.1.35
   ATP + Pyridoxine -> ADP + H+ + Pyridoxine 5-phosphate  (cytosol)
   Genes: (AK816_RS03510 or WP_000789751.1 or AK816_RS08400) or (WP_000241660.1 or AK816_RS19790)
   Rhea 25111; KEGG R01909; MetaNetX MNXR103362

Genes: AK816_RS19795, WP_000781063.1, WP_000241233.1, AK816_RS20050, 1240760.3.416.peg, 1240760.3.4913.peg, 1240760.3.690.peg, 1240760.3.1806.peg, 1240760.3.1543_3.peg, 1240760.3.3978_6.peg, AK816_RS03520, WP_000789751.1, AK816_RS08400, AK816_RS03510, AK816_RS19790, WP_000241660.1, 1240760.3.1661_11.peg, 1240760.3.688_11.peg, 1240760.3.4707_16.peg